# Carbon fixation in photosynthetic organisms - Hyphomicrobium denitrificans 1NES1
KEGG pathway hdt00710
Organism: Hyphomicrobium denitrificans 1NES1 (Prokaryotes > Bacteria > Alphaproteobacteria > Hyphomicrobium)
Genes are placed on KEGG's reference pathway by orthology. The organism may not use every step.
Only part of this genome's gene assignments is listed here.
Class: Metabolism > Energy metabolism

CAM (Crassulacean acid metabolism), dark (module M00168, complete in this genome)
Step 1: Phosphoenolpyruvate + CO2 => Oxaloacetate. Orthophosphate + Oxaloacetate <=> H2O + Phosphoenolpyruvate + CO2 (R00345, EC 4.1.1.31). Catalysed by phosphoenolpyruvate carboxylase: HYPDE_38928.
Step 2: Oxaloacetate => (S)-Malate. (S)-Malate + NAD+ <=> Oxaloacetate + NADH + H+ (R00342, EC 1.1.1.37). Catalysed by malate dehydrogenase: HYPDE_39493.

Reductive pentose phosphate cycle (Calvin cycle) (module M00165, partly present)
Step 1: CO2 + D-Ribulose 1,5-bisphosphate => 3-Phospho-D-glycerate. Reaction R00024.
Step 2: 3-Phospho-D-glycerate => 3-Phospho-D-glyceroyl phosphate. ATP + 3-Phospho-D-glycerate <=> ADP + 3-Phospho-D-glyceroyl phosphate (R01512, EC 2.7.2.3). Catalysed by phosphoglycerate kinase: pgk (HYPDE_29998).
Step 3: 3-Phospho-D-glyceroyl phosphate => D-Glyceraldehyde 3-phosphate. D-Glyceraldehyde 3-phosphate + Orthophosphate + NAD+ <=> 3-Phospho-D-glyceroyl phosphate + NADH + H+ (R01061, EC 1.2.1.12). Catalysed by glyceraldehyde 3-phosphate dehydrogenase (phosphorylating): HYPDE_35823.
Step 4: D-Glyceraldehyde 3-phosphate <=> Glycerone phosphate (R01015, EC 5.3.1.1). Catalysed by triosephosphate isomerase (TIM): HYPDE_31408.
Step 5: D-Glyceraldehyde 3-phosphate + Glycerone phosphate => D-Fructose 1,6-bisphosphate. D-Fructose 1,6-bisphosphate <=> Glycerone phosphate + D-Glyceraldehyde 3-phosphate (R01068, EC 4.1.2.13). Catalysed by fructose-bisphosphate aldolase, class I: HYPDE_35828.
Step 6: D-Fructose 1,6-bisphosphate => D-Fructose 6-phosphate. D-Fructose 1,6-bisphosphate + H2O <=> D-Fructose 6-phosphate + Orthophosphate (R00762, EC 3.1.3.11). Catalysed by fructose-1,6-bisphosphatase I: HYPDE_38843; fructose-1,6-bisphosphatase II / sedoheptulose-1,7-bisphosphatase: glpX (HYPDE_29873).
Step 7: D-Fructose 6-phosphate + D-Glyceraldehyde 3-phosphate <=> D-Erythrose 4-phosphate + D-Xylulose 5-phosphate (R01067, EC 2.2.1.1). Catalysed by transketolase: HYPDE_26213, HYPDE_29993.
Step 8: D-Erythrose 4-phosphate + Glycerone phosphate => Sedoheptulose 1,7-bisphosphate. Sedoheptulose 1,7-bisphosphate <=> Glycerone phosphate + D-Erythrose 4-phosphate (R01829, EC 4.1.2.13). Catalysed by fructose-bisphosphate aldolase, class I: HYPDE_35828.
Step 9: From the product of step 7: D-Erythrose 4-phosphate + D-Fructose 6-phosphate => Sedoheptulose 7-phosphate + D-Glyceraldehyde 3-phosphate. Sedoheptulose 7-phosphate + D-Glyceraldehyde 3-phosphate <=> D-Erythrose 4-phosphate + D-Fructose 6-phosphate (R08575, EC 2.2.1.2). Catalysed by transaldolase: HYPDE_39443; transaldolase / glucose-6-phosphate isomerase: HYPDE_26208.
Step 10: From the product of step 8: Sedoheptulose 1,7-bisphosphate => Sedoheptulose 7-phosphate. Sedoheptulose 1,7-bisphosphate + H2O <=> Sedoheptulose 7-phosphate + Orthophosphate (R01845, EC 3.1.3.11, 3.1.3.37). Catalysed by fructose-1,6-bisphosphatase II / sedoheptulose-1,7-bisphosphatase: glpX.
Step 11: Sedoheptulose 7-phosphate + D-Glyceraldehyde 3-phosphate <=> D-Ribose 5-phosphate + D-Xylulose 5-phosphate (R01641, EC 2.2.1.1). Catalysed by transketolase: HYPDE_26213, HYPDE_29993.
Step 12: D-Ribose 5-phosphate <=> D-Ribulose 5-phosphate (R01056, EC 5.3.1.6). Catalysed by ribose 5-phosphate isomerase A: HYPDE_31073.
Step 13: From the product of step 11: D-Xylulose 5-phosphate => D-Ribulose 5-phosphate. D-Ribulose 5-phosphate <=> D-Xylulose 5-phosphate (R01529, EC 5.1.3.1). Catalysed by ribulose-phosphate 3-epimerase: HYPDE_38833.
Step 14: D-Ribulose 5-phosphate => D-Ribulose 1,5-bisphosphate. ATP + D-Ribulose 5-phosphate <=> ADP + D-Ribulose 1,5-bisphosphate (R01523, EC 2.7.1.19). Catalysed by phosphoribulokinase: HYPDE_38838.

Further reactions
Pyruvate => Phosphoenolpyruvate. ATP + Pyruvate + Orthophosphate <=> AMP + Phosphoenolpyruvate + Diphosphate (R00206, EC 2.7.9.1). Catalysed by pyruvate, orthophosphate dikinase: HYPDE_28508.
Oxaloacetate => Phosphoenolpyruvate. ATP + Oxaloacetate <=> ADP + Phosphoenolpyruvate + CO2 (R00341, EC 4.1.1.49). Catalysed by phosphoenolpyruvate carboxykinase (ATP): HYPDE_34448.

Modules complete in this genome
CAM (Crassulacean acid metabolism), dark (M00168)
